One subsystem of TBE6-bin-03_model_KBase_model (celawson87/reverseEcology), a genome-scale metabolic model of an organism or community that the file does not name: 11 reactions and 14 genes.
The model file names no subsystems; reactions are grouped by the subsystem or pathway that their identifiers have in BiGG, VMH, KEGG or MetaCyc, so a group may be only a fragment of its pathway.

1. 5-Amino-2-oxopentanoate:2-oxoglutarate aminotransferase, EC 2.6.1.9
   2-Oxoglutarate + L-histidinol-phosphate ⇌ L-Glutamate + imidazole acetol-phosphate  (cytosol_0)
   Genes: (TBE6-bin-03.genome.CDS.1863) and (TBE6-bin-03.genome.CDS.1931)

2. 1 5 phospho D ribosyl ATP diphosphate phospho alpha D ribosyl transferase, EC 2.4.2.17
   ATP + PRPP → PPi + H+ + Phosphoribosyl-ATP  (cytosol_0)
   Genes: ((TBE6-bin-03.genome.CDS.1861 or TBE6-bin-03.genome.CDS.2118)) or ((TBE6-bin-03.genome.CDS.1853))

3. Phosphoribosyl-ATP pyrophosphohydrolase, EC 3.6.1.31
   H2O + Phosphoribosyl-ATP → PPi + 2 H+ + Phosphoribosyl-AMP  (cytosol_0)
   Genes: (TBE6-bin-03.genome.CDS.1868) and (TBE6-bin-03.genome.CDS.1869)

4. 1-(5-phospho-D-ribosyl)-AMP 1,6-hydrolase, EC 3.5.4.19
   H2O + Phosphoribosyl-AMP ⇌ phosphoribosylformiminoaicar-phosphate  (cytosol_0)
   Genes: (TBE6-bin-03.genome.CDS.1868) and (TBE6-bin-03.genome.CDS.1869)

5. N 5 Phospho D ribosylformimino 5 amino 1 5 phospho D ribosyl 4 imidazolecarboxamide ketol isomerase, EC 5.3.1.16
   H+ + phosphoribosylformiminoaicar-phosphate ⇌ phosphoribulosylformimino-AICAR-phosphate  (cytosol_0)
   Genes: TBE6-bin-03.genome.CDS.1866

6. Imidazole-glycerol-3-phosphate synthase, EC 2.4.2.-, 4.1.3.-, 4.3.2.10
   L-Glutamine + phosphoribulosylformimino-AICAR-phosphate → L-Glutamate + 2 H+ + D-erythro-imidazol-glycerol-phosphate + AICAR  (cytosol_0)
   Genes: (TBE6-bin-03.genome.CDS.1865) and (TBE6-bin-03.genome.CDS.1867)

7. D-erythro-1-(Imidazol-4-yl)glycerol 3-phosphate hydro-lyase, EC 4.2.1.19
   D-erythro-imidazol-glycerol-phosphate → H2O + imidazole acetol-phosphate  (cytosol_0)
   Genes: TBE6-bin-03.genome.CDS.1864

8. L-Histidinol-phosphate phosphohydrolase, EC 3.1.3.15
   H2O + L-histidinol-phosphate → Phosphate + L-Histidinol  (cytosol_0)
   Genes: TBE6-bin-03.genome.CDS.1693

9. L-Histidinol:NAD+ oxidoreductase, EC 1.1.1.23
   NAD + L-Histidinol ⇌ NADH + H+ + L-Histidinal  (cytosol_0)
   Genes: ((TBE6-bin-03.genome.CDS.1862)) or ((TBE6-bin-03.genome.CDS.1862))

10. L-Histidinal:NAD+ oxidoreductase, EC 1.1.1.23
   H2O + NAD + L-Histidinal → NADH + 2 H+ + L-Histidine  (cytosol_0)
   Genes: ((TBE6-bin-03.genome.CDS.1862)) or ((TBE6-bin-03.genome.CDS.1862))

11. Imidazole acetaldehyde:NAD+ oxidoreductase, EC 1.2.1.3
   H2O + NAD + Imidazole acetaldehyde → NADH + 2 H+ + 4-Imidazoleacetate  (cytosol_0)
   Genes: TBE6-bin-03.genome.CDS.2119

Subsystem: Histidine metabolism